One subsystem of EMBL GEMs Eubacterium dolichum DSM 3991, a genome-scale metabolic model of Eubacterium dolichum DSM 3991: 15 reactions and 7 genes.
The model file names no subsystems; reactions are grouped by the subsystem or pathway that their identifiers have in BiGG, VMH, KEGG or MetaCyc, so a group may be only a fragment of its pathway.

reaction | equation | compartment | EC | gene rule | PMID
Homoserine O-succinyltransferase | L-Homoserine + Succinyl-CoA → CoA + O-Succinyl-L-homoserine | cytosol | 2.3.1.46 | - | -
Adenosylhomocysteinase | S-Adenosyl-L-homocysteine + H2O ⇌ Adenosine + L-Homocysteine | cytosol | 3.3.1.1 | - | -
Cystathionine beta synthase | L-Homocysteine + L-Serine → L-Cystathionine + H2O | cytosol | 4.2.1.22 | - | -
Cystathionine b-lyase | L-Cystathionine + H2O → L-Homocysteine + Ammonium + Pyruvate | cytosol | 4.4.1.8 | EUBDOL_RS06675 | -
S-adenosylhomocysteine nucleosidase | S-Adenosyl-L-homocysteine + H2O → Adenine + S-Ribosyl-L-homocysteine | cytosol | 3.2.2.9 | EUBDOL_RS06165 | -
S-ribosylhomocysteine cleavage enzyme | S-Ribosyl-L-homocysteine → 4,5-dihydroxy-2,3-pentanedione + L-Homocysteine | cytosol | 4.4.1.21 | EUBDOL_RS04735 | -
4,5-dihydroxy-2,3-pentanedione cyclization (spontaneous) | 4,5-dihydroxy-2,3-pentanedione → (2R,4S)-2-methyl-2,4-dihydroxydihydrofuran-3-one | cytosol | - | none (spontaneous) | -
(2R,4S)-2-methyl-2,3,3,4-tetrahydroxytetrahydrofuran synthesis (spontaneous) | H2O + (2R,4S)-2-methyl-2,4-dihydroxydihydrofuran-3-one → (2R,4S)-2-methyl-2,3,3,4-tetrahydroxytetrahydrofuran | cytosol | - | none (spontaneous) | -
Cytosine 5 methyltransferase | S-Adenosyl-L-methionine + Cytosine ⇌ S-Adenosyl-L-homocysteine + H+ + 5-Methylcytosine | cytosol | 2.1.1.37 | - | -
Methionine adenosyltransferase | ATP + H2O + L-Methionine → S-Adenosyl-L-methionine + Phosphate + Diphosphate | cytosol | 2.5.1.6 | metK | -
Methionine g lyase | H2O + L-Methionine → 2-Oxobutanoate + Ammonium + Methanethiol | cytosol | 4.4.1.11 | EUBDOL_RS00320 | -
Methionine oxidation (spontaneous) | Hydrogen peroxide + L-Methionine → H2O + L-Methionine Sulfoxide | cytosol | - | none (spontaneous) | -
L-methionine-S-oxide reductase | L-Methionine Sulfoxide + Reduced thioredoxin → H2O + L-Methionine + Oxidized thioredoxin | cytosol | 1.8.4.14 | msrA or (msrA and trxA) | -
Methionine oxidation 2 (spontaneous) | Hydrogen peroxide + L-Methionine → H2O + L-methionine-R-sulfoxide | cytosol | - | none (spontaneous) | -
L-methionine-R-sulfoxide reductase | L-methionine-R-sulfoxide + Reduced thioredoxin → H2O + L-Methionine + Oxidized thioredoxin | cytosol | 1.8.4.14 | msrA | -

Genes: EUBDOL_RS06165, EUBDOL_RS06675, metK, EUBDOL_RS00320, msrA, trxA, EUBDOL_RS04735

Subsystem: Methionine Metabolism